Transport, Inner Membrane in Megamonas funiformis YIT 11815
Subsystem of EMBL GEMs Megamonas funiformis YIT 11815, a genome-scale metabolic model of Megamonas funiformis YIT 11815. It holds 92 reactions and 45 genes.
The model file names no subsystems; reactions are grouped by the subsystem or pathway that their identifiers have in BiGG, VMH, KEGG or MetaCyc, so a group may be only a fragment of its pathway.

1. 1,2 diacylglycerol transport via flipping (periplasm to cytoplasm, n-C16:1) (12DGR161tipp)
   1,2-Diacyl-sn-glycerol (dihexadec-9-enoyl, n-C16:1) [periplasm] => 1,2-Diacyl-sn-glycerol (dihexadec-9-enoyl, n-C16:1) [cytosol]

2. 1,2 diacylglycerol transport via flipping (periplasm to cytoplasm, n-C18:1) (12DGR181tipp)
   1,2-Diacyl-sn-glycerol (dioctadec-11-enoyl, n-C18:1) [periplasm] => 1,2-Diacyl-sn-glycerol (dioctadec-11-enoyl, n-C18:1) [cytosol]

3. 2-Acyl-sn-glycero-3-phosphoethanolamine (n-C12:0) transporter via facilitated diffusion (periplasm) (2AGPE120tipp)
   2-Acyl-sn-glycero-3-phosphoethanolamine (n-C12:0) [periplasm] => 2-Acyl-sn-glycero-3-phosphoethanolamine (n-C12:0) [cytosol]

4. 2-Acyl-sn-glycero-3-phosphoethanolamine (n-C14:0) transporter via facilitated diffusion (periplasm) (2AGPE140tipp)
   2-Acyl-sn-glycero-3-phosphoethanolamine (n-C14:0) [periplasm] => 2-Acyl-sn-glycero-3-phosphoethanolamine (n-C14:0) [cytosol]

5. 2-Acyl-sn-glycero-3-phosphoethanolamine (n-C16:0) transporter via facilitated diffusion (periplasm) (2AGPE160tipp)
   2-Acyl-sn-glycero-3-phosphoethanolamine (n-C16:0) [periplasm] => 2-Acyl-sn-glycero-3-phosphoethanolamine (n-C16:0) [cytosol]

6. 2-Acyl-sn-glycero-3-phosphoethanolamine (n-C18:0) transporter via facilitated diffusion (periplasm) (2AGPE180tipp)
   2-Acyl-sn-glycero-3-phosphoethanolamine (n-C18:0) [periplasm] => 2-Acyl-sn-glycero-3-phosphoethanolamine (n-C18:0) [cytosol]

7. 2-Acyl-sn-glycero-3-phosphoglycerol (n-C12:0) transporter via facilitated diffusion (periplasm) (2AGPG120tipp)
   2-Acyl-sn-glycero-3-phosphoglycerol (n-C12:0) [periplasm] => 2-Acyl-sn-glycero-3-phosphoglycerol (n-C12:0) [cytosol]

8. 2-Acyl-sn-glycero-3-phosphoglycerol (n-C14:0) transporter via facilitated diffusion (periplasm) (2AGPG140tipp)
   2-Acyl-sn-glycero-3-phosphoglycerol (n-C14:0) [periplasm] => 2-Acyl-sn-glycero-3-phosphoglycerol (n-C14:0) [cytosol]

9. 2-Acyl-sn-glycero-3-phosphoglycerol (n-C16:0) transporter via facilitated diffusion (periplasm) (2AGPG160tipp)
   2-Acyl-sn-glycero-3-phosphoglycerol (n-C16:0) [periplasm] => 2-Acyl-sn-glycero-3-phosphoglycerol (n-C16:0) [cytosol]

10. 2-Acyl-sn-glycero-3-phosphoglycerol (n-C16:1) transporter via facilitated diffusion (periplasm) (2AGPG161tipp)
   2-Acyl-sn-glycero-3-phosphoglycerol (n-C16:1) [periplasm] => 2-Acyl-sn-glycero-3-phosphoglycerol (n-C16:1) [cytosol]

11. 2-Acyl-sn-glycero-3-phosphoglycerol (n-C18:0) transporter via facilitated diffusion (periplasm) (2AGPG180tipp)
   2-Acyl-sn-glycero-3-phosphoglycerol (n-C18:0) [periplasm] => 2-Acyl-sn-glycero-3-phosphoglycerol (n-C18:0) [cytosol]

12. 2-Acyl-sn-glycero-3-phosphoglycerol (n-C18:1) transporter via facilitated diffusion (periplasm) (2AGPG181tipp)
   2-Acyl-sn-glycero-3-phosphoglycerol (n-C18:1) [periplasm] => 2-Acyl-sn-glycero-3-phosphoglycerol (n-C18:1) [cytosol]

13. 2DHGLCNkt tpp (2DHGLCNkt_tpp)
   H+ [periplasm] + 2-Dehydro-D-gluconate [periplasm] => H+ [cytosol] + 2-Dehydro-D-gluconate [cytosol]
   Genes: WP_008539213.1

14. 4 hydroxyphenylacetate transport in via proton symport periplasm (4HOXPACt2pp)
   H+ [periplasm] + 4-Hydroxyphenylacetate [periplasm] => H+ [cytosol] + 4-Hydroxyphenylacetate [cytosol]
   Genes: WP_008539213.1 or WP_008539816.1

15. 4-hydroxy-L-threonine transport (4HTHRtrpp)
   H+ [periplasm] + 4-Hydroxy-L-threonine [periplasm] <=> 4-Hydroxy-L-threonine [cytosol] + H+ [cytosol]

16. N-Acetyl-D-glucosamine transport via PEP:Pyr PTS  (periplasm) (ACGAptspp)
   Phosphoenolpyruvate [cytosol] + N-Acetyl-D-glucosamine [periplasm] => N-Acetyl-D-glucosamine 6-phosphate [cytosol] + Pyruvate [cytosol]
   Genes: WP_008538970.1 and WP_008539427.1 and WP_008539428.1

17. Pyruvate reversible transport via proton symport (periplasm) (PYRt2rpp)
   H+ [periplasm] + Pyruvate [periplasm] <=> H+ [cytosol] + Pyruvate [cytosol]

18. D-alanyl-D-alanine (DalaDala) transport via ABC system (periplasm) (ALAALAabcpp)
   ATP [cytosol] + H2O [cytosol] + D-Alanyl-D-alanine [periplasm] => ADP [cytosol] + D-Alanyl-D-alanine [cytosol] + H+ [cytosol] + Phosphate [cytosol]

19. L-arginine transport out via proton antiport (cytoplasm to periplasm) (ARGt3pp)
   L-Arginine [cytosol] + H+ [periplasm] => H+ [cytosol] + L-Arginine [periplasm]
   Genes: WP_008539471.1

20. L-asparate transport via proton symport (3 H) (periplasm) (ASPt2_3pp)
   L-Aspartate [periplasm] + 3 H+ [periplasm] => L-Aspartate [cytosol] + 3 H+ [cytosol]
   Genes: WP_008538695.1

21. L-aspartate transport in via proton symport (periplasm) (ASPt2pp)
   L-Aspartate [periplasm] + H+ [periplasm] => L-Aspartate [cytosol] + H+ [cytosol]
   Genes: WP_008537684.1

22. Cellobiose transport via PEPPyr PTS (CELBpts)
   Phosphoenolpyruvate [cytosol] + Cellobiose [extracellular space] => Pyruvate [cytosol] + 6pgg c [cytosol]
   Genes: WP_008538820.1 and WP_008539427.1 and WP_008539428.1

23. L-carnitine outward transport (H+ antiport) (CRNt2rpp)
   L-Carnitine [periplasm] + H+ [periplasm] <=> L-Carnitine [cytosol] + H+ [cytosol]
   Genes: WP_008539215.1

24. L-cysteine export via facilitated transport (CYStpp)
   L-Cysteine [cytosol] => L-Cysteine [periplasm]
   Genes: WP_008538466.1 or WP_008539179.1

25. Deoxy D ribose transport via proton symport periplasm (DRIBtpp)
   H+ [periplasm] + Deoxyribose [periplasm] <=> H+ [cytosol] + Deoxyribose [cytosol]
   Genes: WP_008538694.1

26. Iron (II) transport via ABC system (GTP) (periplasm) (FE2Gabcpp)
   GTP [cytosol] + H2O [cytosol] + Fe2+ [periplasm] => Fe2+ [cytosol] + GDP [cytosol] + H+ [cytosol] + Phosphate [cytosol]
   Genes: WP_008537175.1

27. Iron (III) transport via ABC system (GTP) (periplasm) (FE3Gabcpp)
   GTP [cytosol] + H2O [cytosol] + Fe3+ [periplasm] => Fe3+ [cytosol] + GDP [cytosol] + H+ [cytosol] + Phosphate [cytosol]
   Genes: WP_008537175.1

28. Enterochelin transport (secretion) (FEENTERtpp)
   Enterochelin [cytosol] + H+ [periplasm] => H+ [cytosol] + Enterochelin [periplasm]

29. Fructose transport via PEP:Pyr PTS (f6p generating) (periplasm) (FRUpts2pp)
   Phosphoenolpyruvate [cytosol] + D-Fructose [periplasm] => D-Fructose 6-phosphate [cytosol] + Pyruvate [cytosol]
   Genes: (WP_008538996.1 and WP_008538997.1 and WP_008538998.1 and WP_008539427.1) or (WP_008538996.1 and WP_008538997.1 and WP_008538998.1 and WP_008539427.1 and WP_008539428.1)

30. D-fructose transport via PEP:Pyr PTS (periplasm) (FRUptspp)
   Phosphoenolpyruvate [cytosol] + D-Fructose [periplasm] => D-Fructose 1-phosphate [cytosol] + Pyruvate [cytosol]
   Genes: WP_008538689.1 and WP_008538691.1 and WP_008539427.1 and WP_008539428.1

31. Fumarate transport via proton symport (3 H) (periplasm) (FUMt2_3pp)
   Fumarate [periplasm] + 3 H+ [periplasm] => Fumarate [cytosol] + 3 H+ [cytosol]
   Genes: WP_008538695.1

32. Succinate:fumarate antiporter (periplasm) (SUCFUMtpp)
   Succinate [cytosol] + Fumarate [periplasm] <=> Fumarate [cytosol] + Succinate [periplasm]
   Genes: WP_008538695.1

33. Succintate transport via proton symport (3 H) (periplasm) (SUCCt2_3pp)
   3 H+ [periplasm] + Succinate [periplasm] => 3 H+ [cytosol] + Succinate [cytosol]
   Genes: WP_008538695.1

34. D-galactose transport in via proton symport (periplasm) (GALt2pp)
   D-Galactose [periplasm] + H+ [periplasm] => D-Galactose [cytosol] + H+ [cytosol]
   Genes: WP_008539452.1

35. D-gluconate transport via proton symport, reversible (periplasm) (GLCNt2rpp)
   D-Gluconate [periplasm] + H+ [periplasm] <=> D-Gluconate [cytosol] + H+ [cytosol]
   Genes: WP_008539382.1

36. D-glucose transport via PEP:Pyr PTS (periplasm) (GLCptspp)
   Phosphoenolpyruvate [cytosol] + D-Glucose [periplasm] => D-Glucose 6-phosphate [cytosol] + Pyruvate [cytosol]
   Genes: (WP_008537264.1 and WP_008539427.1) or (WP_008538996.1 and WP_008538997.1 and WP_008538998.1 and WP_008539427.1) or (WP_008538996.1 and WP_008538997.1 and WP_008538998.1 and WP_008539427.1 and WP_008539428.1)

37. D-glucose transport in via proton symport (periplasm) (GLCt2pp)
   D-Glucose [periplasm] + H+ [periplasm] => D-Glucose [cytosol] + H+ [cytosol]
   Genes: WP_008539452.1

38. L-glutamate transport via proton symport, reversible (periplasm) (GLUt2rpp)
   L-Glutamate [periplasm] + H+ [periplasm] <=> L-Glutamate [cytosol] + H+ [cytosol]
   Genes: WP_008537684.1

39. H2O transport via diffusion (periplasm) (H2Otpp)
   H2O [periplasm] <=> H2O [cytosol]
   Genes: none (spontaneous)

40. L-histidine reversible transport via proton symport (periplasm) (HISt2rpp)
   H+ [periplasm] + L-Histidine [periplasm] <=> H+ [cytosol] + L-Histidine [cytosol]
   Genes: WP_008537265.1

41. L-isoleucine reversible transport via proton symport (periplasm) (ILEt2rpp)
   H+ [periplasm] + L-Isoleucine [periplasm] <=> H+ [cytosol] + L-Isoleucine [cytosol]
   Genes: WP_008539858.1

42. Na+/myo-inositol symporter (periplasm) (INOSTt4pp)
   Myo-Inositol [periplasm] + Sodium [periplasm] => Myo-Inositol [cytosol] + Sodium [cytosol]
   Genes: WP_008539725.1

43. KDO(2)-lipid IV A transport via ABC system (periplasm) (K2L4Aabcpp)
   ATP [cytosol] + H2O [cytosol] + KDO(2)-lipid IV(A) [cytosol] => ADP [cytosol] + H+ [cytosol] + Phosphate [cytosol] + KDO(2)-lipid IV(A) [periplasm]
   Genes: WP_008537319.1 or WP_008539759.1

44. L-leucine reversible transport via proton symport (periplasm) (LEUt2rpp)
   H+ [periplasm] + L-Leucine [periplasm] <=> H+ [cytosol] + L-Leucine [cytosol]
   Genes: WP_008539858.1

45. Malate transport via proton symport (3 H) (periplasm) (MALt2_3pp)
   3 H+ [periplasm] + L-Malate [periplasm] => 3 H+ [cytosol] + L-Malate [cytosol]
   Genes: WP_008538695.1

46. Phosphatidate transport via ABC system (n-C16:1, periplasm) (PA161abcpp)
   ATP [cytosol] + H2O [cytosol] + 1,2-dihexadec-9-enoyl-sn-glycerol 3-phosphate [cytosol] => ADP [cytosol] + H+ [cytosol] + Phosphate [cytosol] + 1,2-dihexadec-9-enoyl-sn-glycerol 3-phosphate [periplasm]
   Genes: WP_008537319.1 or WP_008539759.1

47. Phosphatidate transport via ABC system (n-C18:1, periplasm) (PA181abcpp)
   ATP [cytosol] + H2O [cytosol] + 1,2-dioctadec-11-enoyl-sn-glycerol 3-phosphate [cytosol] => ADP [cytosol] + H+ [cytosol] + Phosphate [cytosol] + 1,2-dioctadec-11-enoyl-sn-glycerol 3-phosphate [periplasm]
   Genes: WP_008537319.1 or WP_008539759.1

48. Phenylacetic acid transport via sodium symport MSF (PACt3)
   Sodium [periplasm] + Phenylacetic acid [periplasm] <=> Sodium [cytosol] + Phenylacetic acid [cytosol]

49. Phosphatidylethanolamine transport via ABC system (n-C12:0, periplasm) (PE120abcpp)
   ATP [cytosol] + H2O [cytosol] + Phosphatidylethanolamine (didodecanoyl, n-C12:0) [cytosol] => ADP [cytosol] + H+ [cytosol] + Phosphate [cytosol] + Phosphatidylethanolamine (didodecanoyl, n-C12:0) [periplasm]
   Genes: WP_008537319.1 or WP_008539759.1

50. Phosphatidylethanolamine transport via ABC system (n-C14:0, periplasm) (PE140abcpp)
   ATP [cytosol] + H2O [cytosol] + Phosphatidylethanolamine (ditetradecanoyl, n-C14:0) [cytosol] => ADP [cytosol] + H+ [cytosol] + Phosphate [cytosol] + Phosphatidylethanolamine (ditetradecanoyl, n-C14:0) [periplasm]
   Genes: WP_008537319.1 or WP_008539759.1

51. Phosphatidylethanolamine transport via ABC system (n-C16:0, periplasm) (PE160abcpp)
   ATP [cytosol] + H2O [cytosol] + Phosphatidylethanolamine (dihexadecanoyl, n-C16:0) [cytosol] => ADP [cytosol] + H+ [cytosol] + Phosphate [cytosol] + Phosphatidylethanolamine (dihexadecanoyl, n-C16:0) [periplasm]
   Genes: WP_008537319.1 or WP_008539759.1

52. Phosphatidylethanolamine transport via ABC system (n-C16:1, periplasm) (PE161abcpp)
   ATP [cytosol] + H2O [cytosol] + Phosphatidylethanolamine (dihexadec-9enoyl, n-C16:1) [cytosol] => ADP [cytosol] + H+ [cytosol] + Phosphate [cytosol] + Phosphatidylethanolamine (dihexadec-9enoyl, n-C16:1) [periplasm]
   Genes: WP_008537319.1 or WP_008539759.1

53. Phosphatidylethanolamine transport via ABC system (n-C18:0, periplasm) (PE180abcpp)
   ATP [cytosol] + H2O [cytosol] + Phosphatidylethanolamine (dioctadecanoyl, n-C18:0) [cytosol] => ADP [cytosol] + H+ [cytosol] + Phosphate [cytosol] + Phosphatidylethanolamine (dioctadecanoyl, n-C18:0) [periplasm]
   Genes: WP_008537319.1 or WP_008539759.1

54. Phosphatidylethanolamine transport via ABC system (n-C18:1, periplasm) (PE181abcpp)
   ATP [cytosol] + H2O [cytosol] + Phosphatidylethanolamine (dioctadec-11-enoyl, n-C18:1) [cytosol] => ADP [cytosol] + H+ [cytosol] + Phosphate [cytosol] + Phosphatidylethanolamine (dioctadec-11-enoyl, n-C18:1) [periplasm]
   Genes: WP_008537319.1 or WP_008539759.1

55. Phosphatidylglycerophosphate transport via ABC system (n-C12:0, periplasm) (PGP120abcpp)
   ATP [cytosol] + H2O [cytosol] + Phosphatidylglycerophosphate (didodecanoyl, n-C12:0) [cytosol] => ADP [cytosol] + H+ [cytosol] + Phosphate [cytosol] + Phosphatidylglycerophosphate (didodecanoyl, n-C12:0) [periplasm]
   Genes: WP_008537319.1 or WP_008539759.1

56. Phosphatidylglycerophosphate transport via ABC system (n-C14:0, periplasm) (PGP140abcpp)
   ATP [cytosol] + H2O [cytosol] + Phosphatidylglycerophosphate (ditetradecanoyl, n-C14:0) [cytosol] => ADP [cytosol] + H+ [cytosol] + Phosphate [cytosol] + Phosphatidylglycerophosphate (ditetradecanoyl, n-C14:0) [periplasm]
   Genes: WP_008537319.1 or WP_008539759.1

57. Phosphatidylglycerophosphate transport via ABC system (n-C16:0, periplasm) (PGP160abcpp)
   ATP [cytosol] + H2O [cytosol] + Phosphatidylglycerophosphate (dihexadecanoyl, n-C16:0) [cytosol] => ADP [cytosol] + H+ [cytosol] + Phosphate [cytosol] + Phosphatidylglycerophosphate (dihexadecanoyl, n-C16:0) [periplasm]
   Genes: WP_008537319.1 or WP_008539759.1

58. Phosphatidylglycerophosphate transport via ABC system (n-C16:1, periplasm) (PGP161abcpp)
   ATP [cytosol] + H2O [cytosol] + Phosphatidylglycerophosphate (dihexadec-9-enoyl, n-C16:1) [cytosol] => ADP [cytosol] + H+ [cytosol] + Phosphate [cytosol] + Phosphatidylglycerophosphate (dihexadec-9-enoyl, n-C16:1) [periplasm]
   Genes: WP_008537319.1 or WP_008539759.1

59. Phosphatidylglycerophosphate transport via ABC system (n-C18:0, periplasm) (PGP180abcpp)
   ATP [cytosol] + H2O [cytosol] + Phosphatidylglycerophosphate (dioctadecanoyl, n-C18:0) [cytosol] => ADP [cytosol] + H+ [cytosol] + Phosphate [cytosol] + Phosphatidylglycerophosphate (dioctadecanoyl, n-C18:0) [periplasm]
   Genes: WP_008537319.1 or WP_008539759.1

60. Phosphatidylglycerophosphate transport via ABC system (n-C18:1, periplasm) (PGP181abcpp)
   ATP [cytosol] + H2O [cytosol] + Phosphatidylglycerophosphate (dioctadec-11-enoyl, n-C18:1) [cytosol] => ADP [cytosol] + H+ [cytosol] + Phosphate [cytosol] + Phosphatidylglycerophosphate (dioctadec-11-enoyl, n-C18:1) [periplasm]
   Genes: WP_008537319.1 or WP_008539759.1

61. Protoheme transport via ABC system (periplasm) (PHEMEabcpp), EC 3.6.3.41
   ATP [cytosol] + H2O [cytosol] + Protoheme [cytosol] => ADP [cytosol] + H+ [cytosol] + Phosphate [cytosol] + Protoheme [periplasm]
   Genes: WP_008539658.1 and WP_008539659.1 and WP_008539663.1

62. L-phenylalanine reversible transport via proton symport (periplasm) (PHEt2rpp)
   H+ [periplasm] + L-Phenylalanine [periplasm] <=> H+ [cytosol] + L-Phenylalanine [cytosol]
   Genes: WP_008537265.1 or WP_008538572.1

63. Na+/Propionate symporter (periplasm) (PPAt4pp)
   Sodium [periplasm] + Propionate (n-C3:0) [periplasm] => Sodium [cytosol] + Propionate (n-C3:0) [cytosol]
   Genes: WP_008539556.1

64. L-proline reversible transport via proton symport (periplasm) (PROt2rpp)
   H+ [periplasm] + L-Proline [periplasm] <=> H+ [cytosol] + L-Proline [cytosol]
   Genes: WP_008539215.1

65. Na+/Proline-L symporter (periplasm) (PROt4pp)
   Sodium [periplasm] + L-Proline [periplasm] => Sodium [cytosol] + L-Proline [cytosol]
   Genes: WP_008539556.1

66. Salmochelin S4 transport via ABC system periplasm (SALCHS4abcpp)
   ATP [cytosol] + H2O [cytosol] + Salmochelin-S4 [cytosol] => ADP [cytosol] + H+ [cytosol] + Phosphate [cytosol] + Salmochelin-S4 [periplasm]

67. L-serine via sodium symport (periplasm) (SERt4pp)
   Sodium [periplasm] + L-Serine [periplasm] => Sodium [cytosol] + L-Serine [cytosol]
   Genes: WP_008539430.1

68. Spermidine transport out via proton antiport (periplasm) (SPMDt3pp)
   Spermidine [cytosol] + H+ [periplasm] => H+ [cytosol] + Spermidine [periplasm]
   Genes: WP_008538325.1 and WP_008538326.1

69. Sucrose transport via PEP:Pyr  (periplasm) (SUCptspp)
   Phosphoenolpyruvate [cytosol] + Sucrose [periplasm] => Pyruvate [cytosol] + Sucrose 6-phosphate [cytosol]
   Genes: WP_008539529.1

70. D Tartrate facilitated transport periplasm (TARTRDtpp)
   D-tartrate [periplasm] <=> D-tartrate [cytosol]

71. D-tartrate transport via proton symport (3 H) (periplasm) (TARTt2_3pp)
   3 H+ [periplasm] + D-tartrate [periplasm] => 3 H+ [cytosol] + D-tartrate [cytosol]
   Genes: WP_008538695.1

72. L-threonine  via sodium symport (periplasm) (THRt4pp)
   Sodium [periplasm] + L-Threonine [periplasm] => Sodium [cytosol] + L-Threonine [cytosol]
   Genes: WP_008539430.1

73. Trehalose transport via PEP:Pyr PTS (periplasm) (TREptspp), EC 2.7.1.69
   Phosphoenolpyruvate [cytosol] + Trehalose [periplasm] => Pyruvate [cytosol] + Alpha,alpha'-Trehalose 6-phosphate [cytosol]
   Genes: WP_008537413.1

74. L-tryptophan reversible transport via proton symport (periplasm) (TRPt2rpp)
   H+ [periplasm] + L-Tryptophan [periplasm] <=> H+ [cytosol] + L-Tryptophan [cytosol]
   Genes: WP_008537265.1

75. L-tyrosine reversible transport via proton symport (periplasm) (TYRt2rpp)
   H+ [periplasm] + L-Tyrosine [periplasm] <=> H+ [cytosol] + L-Tyrosine [cytosol]
   Genes: WP_008537265.1 or WP_008538572.1

76. L-valine reversible transport via proton symport (periplasm) (VALt2rpp)
   H+ [periplasm] + L-Valine [periplasm] <=> H+ [cytosol] + L-Valine [cytosol]
   Genes: WP_008539858.1

77. D-xylose transport in via proton symport (periplasm) (XYLt2pp)
   H+ [periplasm] + D-Xylose [periplasm] => H+ [cytosol] + D-Xylose [cytosol]
   Genes: WP_008537682.1

78. L-xylulose transport in via proton symport (periplasm) (XYLUt2pp)
   H+ [periplasm] + L-Xylulose [periplasm] => H+ [cytosol] + L-Xylulose [cytosol]

79. L-arabinose transport via proton symport (periplasm) (ARBt2rpp)
   L-Arabinose [periplasm] + H+ [periplasm] <=> L-Arabinose [cytosol] + H+ [cytosol]
   Genes: WP_008539389.1

80. L-arabinose transport via proton antiport (periplasm) (ARBt3ipp)
   L-Arabinose [cytosol] + H+ [periplasm] => H+ [cytosol] + L-Arabinose [periplasm]
   Genes: WP_008538655.1

81. Arsenate reversible transport via symport (periplasm) (ASO4rt2rpp)
   H+ [periplasm] + Arsenate [periplasm] <=> Arsenate [cytosol] + H+ [cytosol]
   Genes: WP_008540097.1

82. Arsenate transporter via sodium antiport (periplasm) (ASO4t4pp)
   Arsenate [cytosol] + Sodium [periplasm] => Sodium [cytosol] + Arsenate [periplasm]

83. D-carnitine outward transport (H+ antiport) (CRNDt2rpp)
   D-Carnitine [periplasm] + H+ [periplasm] <=> D-Carnitine [cytosol] + H+ [cytosol]
   Genes: WP_008539215.1

84. L-carnitine/D-carnitine antiporter (periplasm) (CRNt8pp)
   D-Carnitine [cytosol] + L-Carnitine [periplasm] => L-Carnitine [cytosol] + D-Carnitine [periplasm]

85. D-arabinose transport via proton symport (periplasm) (DARBt2rpp)
   H+ [periplasm] + D Arabinose [periplasm] => H+ [cytosol] + D Arabinose [cytosol]
   Genes: WP_008539389.1

86. D-arabinose transport via proton antiport (periplasm) (DARBt3ipp)
   H+ [periplasm] + D Arabinose [cytosol] => H+ [cytosol] + D Arabinose [periplasm]
   Genes: WP_008538655.1 or WP_008540027.1

87. Lactose transport via proton aniport (periplasm) (LCTSt3ipp)
   Lactose [cytosol] + H+ [periplasm] => H+ [cytosol] + Lactose [periplasm]
   Genes: WP_008538655.1

88. Lactose transport via proton symport (periplasm) (LCTStpp)
   H+ [periplasm] + Lactose [periplasm] <=> H+ [cytosol] + Lactose [cytosol]
   Genes: WP_008537966.1

89. L-lysine transport in via proton symport (periplasm) (LYSt2pp)
   H+ [periplasm] + L-Lysine [periplasm] => H+ [cytosol] + L-Lysine [cytosol]

90. L-lysine transport out via proton antiport (cytoplasm to periplasm) (LYSt3pp)
   L-Lysine [cytosol] + H+ [periplasm] => H+ [cytosol] + L-Lysine [periplasm]
   Genes: WP_008539471.1

91. Melibiose transport in via symport (periplasm) (MELIBt2pp)
   H+ [periplasm] + Melibiose [periplasm] => H+ [cytosol] + Melibiose [cytosol]
   Genes: WP_008538160.1 or WP_008539082.1

92. Melibiose transport in via antiport (periplasm) (MELIBt3ipp)
   Melibiose [cytosol] + H+ [periplasm] => H+ [cytosol] + Melibiose [periplasm]
   Genes: WP_008538655.1